Alcanivorax-pacificus (paromita98/RECONSTRUCTION-OF-GENOME-SCALE-METABOLIC-MODEL): allopregnanolone biosynthesis
Organism: Isoalcanivorax pacificus
13 reactions and 1 gene.

1. 5alpha-pregnane-3,20-dione:NADP+ 5-oxidoreductase (rxn01583_c0), EC 1.3.1.22, 1.3.1.4, 1.3.1.30
   H+ + NADPH + Progesterone -> NADP + 5alpha-Pregnane-3,20-dione  (cytosol)

2. 3alpha-hydroxy-5alpha-pregnan-20-one:NADP+ 3-oxidoreductase(A-specific) (rxn14124_c0), EC 1.1.1.213
   H+ + NADPH + 5alpha-Pregnane-3,20-dione <-> NADP + 3-alpha-OH DHP  (cytosol)
   Genes: NZ_CP004387_1_3398952_3399749

3. Androsterone:NAD+ oxidoreductase (rxn01793_c0), EC 1.1.1.213
   NAD + Androsterone <-> H+ + NADH + Androstanedione  (cytosol)
   Genes: NZ_CP004387_1_3398952_3399749

4. Androsterone:NADP+ oxidoreductase (rxn01794_c0), EC 1.1.1.213
   NADP + Androsterone <-> H+ + NADPH + Androstanedione  (cytosol)
   Genes: NZ_CP004387_1_3398952_3399749

5. 5alpha-cholestan-3-one:NADP+ delta4-oxidoreductase (rxn01901_c0), EC 1.3.1.22, 1.3.1.4, 1.3.1.30
   H+ + NADPH + Cholestenone -> NADP + 5alpha-Cholestan-3-one  (cytosol)

6. 4,5alpha-dihydrocortisone:NADP+ delta4-oxidoreductase (rxn02069_c0), EC 1.3.1.22, 1.3.1.4, 1.3.1.30
   H+ + NADPH + Cortisone -> NADP + 4,5alpha-Dihydrocortisone  (cytosol)

7. 3alpha,7alpha-Dihydroxy-5beta-cholestane:NAD+ oxidoreductase (B-specific) (rxn03292_c0), EC 1.1.1.213
   NAD + 5beta-Cholestane-3alpha,7alpha-diol <-> H+ + NADH + 7alpha-Hydroxy-5beta-cholestan-3-one  (cytosol)
   Genes: NZ_CP004387_1_3398952_3399749

8. 3alpha,7alpha-Dihydroxy-5beta-cholestane:NADP+ oxidoreductase (B-specific) (rxn03293_c0), EC 1.1.1.213
   NADP + 5beta-Cholestane-3alpha,7alpha-diol <-> H+ + NADPH + 7alpha-Hydroxy-5beta-cholestan-3-one  (cytosol)
   Genes: NZ_CP004387_1_3398952_3399749

9. 3alpha,7alpha,12alpha-Trihydroxy-5beta-cholestane:NAD+ oxidoreductase (B-specific) (rxn03295_c0), EC 1.1.1.213
   NAD + 3alpha,7alpha,12alpha-Trihydroxycoprostane <-> H+ + NADH + 7alpha,12alpha-Dihydroxy-5beta-cholestan-3-one  (cytosol)
   Genes: NZ_CP004387_1_3398952_3399749

10. 3alpha,7alpha,12alpha-Trihydroxy-5beta-cholestane:NADP+ oxidoreductase (B-specific) (rxn03296_c0), EC 1.1.1.213
   NADP + 3alpha,7alpha,12alpha-Trihydroxycoprostane <-> H+ + NADPH + 7alpha,12alpha-Dihydroxy-5beta-cholestan-3-one  (cytosol)
   Genes: NZ_CP004387_1_3398952_3399749

11. 5alpha-Dihydrodeoxycorticosterone:NADP+ 5-oxidoreductase (rxn14322_c0), EC 1.3.1.22, 1.3.1.4, 1.3.1.30
   H+ + NADPH + DOC -> NADP + Allopregnane-21-ol-3,20-dione  (cytosol)

12. 3alpha,21-dihydroxy-5alpha-pregnan-20-one:NADP+ 3-oxidoreductase(A-specific) (rxn14176_c0), EC 1.1.1.213
   H+ + NADPH + Allopregnane-21-ol-3,20-dione <-> NADP + 5-alpha-THDOC  (cytosol)
   Genes: NZ_CP004387_1_3398952_3399749

13. 5alpha-pregnane-3alpha,20alpha-diol:NADP+ oxidoreductase(A-specific) (rxn14375_c0), EC 1.1.1.213
   H+ + NADPH + Allopregnan-20alpha-ol-3-one <-> NADP + Allopregnane-3alpha,20alpha-diol  (cytosol)
   Genes: NZ_CP004387_1_3398952_3399749